Exchange/demand reaction in Pseudomonas stutzeri CCUG 29243
Subsystem of AGORA2 Pseudomonas stutzeri CCUG 29243, a genome-scale metabolic model of Pseudomonas stutzeri CCUG 29243, version 2.01. It holds 161 reactions and 106 genes.
Reactions are grouped by the subsystem they have in other AGORA2 strains.

reaction | equation | compartment | EC | gene rule | PMID
Demand for ATP, Cytosolic | ATP + H2O → ADP + H+ + phosphate | cytoplasm | - | - | -
DNA replication | → DNA replication | cytoplasm | - | A458_RS33285 and unknown gene and A458_RS21815 and A458_RS30090 and A458_RS40265 and A458_RS34195 and A458_RS24220 and A458_RS40460 and unknown gene and A458_RS34790 and A458_RS33470 and A458_RS21825 and A458_RS42235 and A458_RS35620 and A458_RS34795 and A458_RS24410 and A458_RS39715 and unknown genes and A458_RS33895 and A458_RS21810 and (A458_RS33275 or A458_RS23405) and A458_RS24200 | -
Protein biosynthesis | → Protein biosynthesis | cytoplasm | - | A458_RS37590 and A458_RS25905 and A458_RS40260 and A458_RS39785 and A458_RS39890 and A458_RS39755 and A458_RS39920 and A458_RS38220 and A458_RS34365 and A458_RS39855 and A458_RS39865 and A458_RS37525 and A458_RS40010 and A458_RS39830 and A458_RS39740 and A458_RS42635 and A458_RS21805 and A458_RS31090 and A458_RS39805 and A458_RS39795 and A458_RS39765 and A458_RS39775 and A458_RS37575 and A458_RS39860 and A458_RS39845 and A458_RS27255 and A458_RS30015 and A458_RS39875 and A458_RS38740 and A458_RS38765 and A458_RS39810 and A458_RS24420 and unknown gene and A458_RS27100 and A458_RS39850 and A458_RS24920 and A458_RS21905 and A458_RS39915 and A458_RS38725 and A458_RS21900 and A458_RS39780 and A458_RS39870 and A458_RS42630 and A458_RS39820 and A458_RS38475 and A458_RS38225 and A458_RS39790 and A458_RS39835 and A458_RS21960 and A458_RS24910 and A458_RS30100 and A458_RS39800 and A458_RS24905 and A458_RS39895 and A458_RS39760 and A458_RS34360 and A458_RS39815 and A458_RS39910 and A458_RS28770 and A458_RS38470 and unknown gene and A458_RS34355 and A458_RS38760 and (A458_RS25040 or A458_RS34800) and A458_RS39825 and A458_RS36520 and A458_RS39840 and A458_RS40455 and A458_RS36220 and A458_RS40465 and A458_RS44520 and A458_RS32265 and A458_RS38480 and A458_RS34380 and A458_RS29050 and A458_RS34370 and A458_RS39750 | -
RNA transcription | → RNA transcription | cytoplasm | - | A458_RS27550 and A458_RS39905 and unknown gene and A458_RS39745 and A458_RS40235 and A458_RS40270 and A458_RS39900 and A458_RS43600 and A458_RS37580 and unknown gene and A458_RS30705 and unknown gene and A458_RS25885 | -
Boundary reactions, cytoplasm, leaves the system: 4-Hydroxy-benzyl alcohol; 5-deoxyribose; 5-Methylthio-D-ribose; S-Adenosyl-4-methylthio-2-oxobutanoate; Sodium; Biotin; 5-Deoxyadenosine; [ThiS protein].
Boundary reactions, extracellular, both ways: 2-Hydroxyphenylacetate; 5-Fluorouracil; 7-Aminoclonazepam; Malonate; L-cysteate(1-); Acetate; Acetoacetate; N-acetyl-D-glucosamine; Adenine; Adenosylcobalamin; 2-Oxoglutarate; L-alanine; L-alanyl-L-aspartate; L-alanyl-L-glutamine; L-alanyl-L-glutamate; L-alanylglycine; L-alanyl-L-histidine; L-alanyl-L-leucine; L-alanyl-L-threonine; 7-Amino Nitrozepam; Arbutin; L-arginine; L-aspartate; (R)-3-hydroxybutyrate; Biotin; Butyrate; butanesulfonate; benzoate; Benzamide; calcium(2+); Cob(I)alamin; Cob(II)alamin; Cadmium; L-cysteinylglycine; Chloramphenicol; Choline; Citrate; Chloride; Carbon dioxide; Co2+; cytosine; Cu2+; Cyanate; Clonazepam; 2-deoxy-D-ribose; Ethanolamine; ethanesulfonate; 5-Fluorocytosine; Fe2+; Fe3+; D-Fructose; Fumarate; galactitol; D-Glucosamine; glycolaldehyde; D-glucose; L-glutamate; Glycyl-L-asparagine; Glycyl-L-aspartate; Glycerol; Gly-Cys; Glycyl-L-glutamine; Glycyl-L-glutamate; Glycylleucine; Glycyl-L-methionine; Glycylphenylalanine; Glycylproline; Glycyl-L-tyrosine; proton; Water; Hexadecanoate (n-C16:0); hexanesulfonate; Hg2+; L-histidine; Hypoxanthine; L-isoleucine; Isethionic acid; potassium; D-lactate; L-lactate; L-leucine; L-lysine; L-malate; Maltose; Maltohexaose; maltotriose; D-Mannose; methanol; D-Methionine; L-methionine; L-methionyl-L-alanine; L-methionine-R-sulfoxide; L-Methionine Sulfoxide; magnesium; Mn2+; D-Mannitol; 3-(n-Morpholino)Propanesulfonic Acid; Menaquinone 8; methanesulfonate; Nitrogen; Nitrous oxide; Sodium; Nitrosochloramphenicol; Ammonium; NMN; Nitric oxide; Nitrite; Nitrate; Nitrazepam, Benzalin, Neozepam; O2; octadecanoate (n-C18:0); Ornithine; oxalate(2-); Lead; L-phenylalanine; Protoheme; hydrogenphosphate; Pimelate; (R)-Pantothenate; Diphosphate; L-proline; Putrescine; Pyruvate; D-ribose; Riboflavin; Salicin; D-glucitol; L-serine; sulfate; Spermidine; starch, structure 1 (1,6-{7[1,4-Glc], 4[1,4-Glc]}); starch, structure 2 (1,6-{2[1,4-Glc], [1,4-Glc]}); Succinate; Sucrose; sulfoacetate; Taurine; Thiamin; Trehalose; L-tryptophan; tetradecanoate (n-C14:0); L-tyrosine; uracil; L-valine; Xanthine; Zinc.
Boundary reactions, cytoplasm, both ways: Produced biomass; Peptidoglycan polymer (n-1 subunits); Sulfur; Thiocarboxy-[ThiS protein].